Lahtvee2016 - Automatically generated model for S. cerevisiae - etoh20_1 (BioModels MODEL1511100000): Pentose phosphate pathway
Organism: Saccharomyces cerevisiae
10 reactions.

reaction | equation | compartment | EC | gene rule | PMID
Phosphoglucomutase-1 | alpha-D-ribose 1-phosphate <=> D-ribose 5-phosphate | cytosol | 5.4.2.2 | - | -
Ribose-5-phosphate isomerase | D-ribulose 5-phosphate <=> D-ribose 5-phosphate | cytosol | 5.3.1.6 | - | -
Transketolase 1 | D-ribose 5-phosphate + D-xylulose 5-phosphate <=> D-glyceraldehyde 3-phosphate + sedoheptulose 7-phosphate | cytosol | 2.2.1.1 | - | -
Transaldolase | D-glyceraldehyde 3-phosphate + sedoheptulose 7-phosphate <=> D-erythrose 4-phosphate + beta-D-fructofuranose 6-phosphate | cytosol | 2.2.1.2 | - | -
Transketolase 1 | D-erythrose 4-phosphate + D-xylulose 5-phosphate <=> D-glyceraldehyde 3-phosphate + beta-D-fructofuranose 6-phosphate | cytosol | 2.2.1.1 | - | -
Phosphoglucomutase-1 | D-glucose 1-phosphate <=> alpha-D-glucose 6-phosphate | cytosol | 5.4.2.2 | - | -
Probable 6-phosphogluconolactonase 1 | 6-O-phosphono-D-glucono-1,5-lactone + H2O => 6-phospho-D-gluconate | cytosol | 3.1.1.31 | - | -
6-phosphogluconate dehydrogenase, decarboxylating 1 | NADP(+) + 6-phospho-D-gluconate => NADPH + D-ribulose 5-phosphate + CO2 | cytosol | 1.1.1.44 | - | -
Ribulose-phosphate 3-epimerase | D-ribulose 5-phosphate <=> D-xylulose 5-phosphate | cytosol | 5.1.3.1 | - | -
Probable ribokinase | ATP + D-ribose => ADP + D-ribose 5-phosphate | cytosol | 2.7.1.15 | - | -